Methionine and cysteine metabolism in Klebsiella pneumoniae UHKPC22
Subsystem of AGORA2 Klebsiella pneumoniae UHKPC22, a genome-scale metabolic model of Klebsiella pneumoniae UHKPC22, version 2.01. It holds 36 reactions and 57 genes.
Reactions are grouped by the subsystem they have in other AGORA2 strains.

reaction | equation | compartment | EC | gene rule | PMID
2-Hydroxy-3-keto-5-methylthiopentenyl-1-phosphate isomerase | 2-Hydroxy-3-keto-5-methylthiopentenyl-1-phosphate => 2,3-diketo-5-methylthio-1-phosphopentane | cytoplasm | 5.3.2.5 | HK38_RS24565 | -
Acireductone Synthase (Homo Sapiens) | 2,3-diketo-5-methylthio-1-phosphopentane + H2O => 1,2-Dihydroxy-5-(Methylthio)Pent-1-En-3-One + H+ + phosphate | cytoplasm | - | HK38_RS24565 | -
Acireductone Dixoygenase 1 (Homo Sapiens) | 1,2-Dihydroxy-5-(Methylthio)Pent-1-En-3-One + O2 => 2-keto-4-methylthiobutyrate + Formate + H+ | cytoplasm | - | HK38_RS24570 or WP_002894357.1 | -
2-keto-4-methylthiobutyrate transamination | 2-keto-4-methylthiobutyrate + L-glutamate => 2-Oxoglutarate + L-methionine | cytoplasm | 2.6.1.5, 2.6.1.57 | HK38_RS24560 | -
Cysteine Transaminase | 2-Oxoglutarate + L-cysteine <=> L-glutamate + 3-mercaptopyruvate | cytoplasm | 2.6.1.1, 2.6.1.3 | WP_002883310.1 | -
3-Mercaptopyruvate:Cyanide Sulfurtransferase | 3-mercaptopyruvate + Sulfite => Pyruvate + thiosulfate(2-) | cytoplasm | 2.8.1.2 | WP_002895580.1 or HK38_RS24275 | -
3-sulfolactate bisulfite-lyase | 3-Sulfolactate <=> H+ + Pyruvate + Sulfite | cytoplasm | - | HK38_RS00890 or WP_002907764.1 | -
cysteine synthase (Thiosulfate) | O-Acetyl-L-serine + Reduced thioredoxin + thiosulfate(2-) <=> Acetate + L-cysteine + H+ + Sulfite + Oxidized thioredoxin | cytoplasm | 2.5.1.47 | WP_002891871.1 or HK38_RS12560 | -
Cysteine Desulfhydrase | L-cysteine + H2O => Hydrogen sulfide + Ammonium + Pyruvate | cytoplasm | 4.4.1.1 | HK38_RS15390 or WP_004149836.1 or HK38_RS15300 or WP_002882943.1 or WP_004150915.1 | -
cysteine synthase | O-Acetyl-L-serine + Hydrogen sulfide => Acetate + L-cysteine + H+ | cytoplasm | 2.5.1.47 | 1284820.3.2374_8.peg or 1284820.3.2949_5.peg or 1284820.3.2958_7.peg or 1284820.3.4676_7.peg | -
O-Acetyl-L-homoserine succinate-lyase (adding cysteine) | O-Acetyl-L-homoserine + L-cysteine => Acetate + L-cystathionine + H+ | cytoplasm | 2.5.1.48 | 1284820.3.1399.peg | -
Cystathionine G-Lyase | L-cystathionine + H2O => 2-Oxobutanoate + L-cysteine + Ammonium | cytoplasm | 4.4.1.1 | HK38_RS15390 | -
O-succinylhomoserine lyase (elimination), reversible | H2O + O-Succinyl-L-homoserine <=> 2-Oxobutanoate + H+ + Ammonium + Succinate | cytoplasm | 4.2.99.9 | HK38_RS20190 | -
O-succinylhomoserine lyase reversible | L-cysteine + O-Succinyl-L-homoserine <=> L-cystathionine + H+ + Succinate | cytoplasm | 4.2.99.9 | HK38_RS20190 | -
cystathionine b-lyase | L-cystathionine + H2O => L-homocysteine + Ammonium + Pyruvate | cytoplasm | 4.4.1.8 | WP_002882943.1 or HK38_RS15300 or WP_004150915.1 or WP_004149836.1 | -
Adenosylhomocysteinase | S-Adenosyl-L-homocysteine + H2O <=> Adenosine + L-homocysteine | cytoplasm | 3.3.1.1 | WP_004151492.1 or HK38_RS24245 or WP_002893884.1 or HK38_RS04575 or WP_002890202.1 | -
Cystathionine Beta-Synthase | L-homocysteine + L-serine => L-cystathionine + H2O | cytoplasm | 4.2.1.22 | 1284820.3.2374_8.peg or 1284820.3.2949_5.peg or 1284820.3.2958_7.peg or 1284820.3.4676_7.peg | -
homocysteine S-methyltransferase | S-Adenosyl-L-methionine + L-homocysteine => S-Adenosyl-L-homocysteine + H+ + L-methionine | cytoplasm | 2.1.1.10 | 1284820.3.3412.peg | -
Methyltransferase | 5 Methyltetrahydropteroyltri L glutamate + S-Adenosyl-L-homocysteine + H+ <=> S-Adenosyl-L-methionine + Tetrahydropteroyltri L glutamate | cytoplasm | 2.1.1.- | HK38_RS21365 or HK38_RS20545 or WP_002909005.1 | -
S-adenosyl-L-methionine:(S)-coclaurine-N-methyltransferase | S-Adenosyl-L-methionine + (S)-Coclaurine <=> S-Adenosyl-L-homocysteine + H+ + (S)-N-Methylcoclaurine | cytoplasm | - | WP_004151628.1 or HK38_RS11115 | -
S-adenosylhomocysteine nucleosidase reversible | S-Adenosyl-L-homocysteine + H2O <=> Adenine + S-Ribosyl-L-homocysteine | cytoplasm | 3.2.2.9 | HK38_RS26030 and HK38_RS26030 | -
S-ribosylhomocysteine cleavage enzyme | S-Ribosyl-L-homocysteine => 4,5-dihydroxy-2,3-pentanedione + L-homocysteine | cytoplasm | 4.4.1.21 | HK38_RS16185 or WP_002914351.1 | -
Homocysteine Methyltransferase | L-homocysteine + S-Methyl-L-methionine => H+ + 2 L-methionine | cytoplasm | 2.1.1.10 | WP_004144601.1 or HK38_RS10350 | -
Methionine Adenosyltransferase | ATP + H2O + L-methionine => S-Adenosyl-L-methionine + phosphate + Diphosphate | cytoplasm | 2.5.1.6 | HK38_RS01630 | -
S-adenosyl-L-methionine:S-adenosyl-L-methionine 3-amino-3-carboxypropyltransferase | 3 S-Adenosyl-L-methionine <=> 3 5-Methylthioadenosine + 4 H+ + Nicotianamine | cytoplasm | - | WP_002891871.1 or HK38_RS12560 | -
methionine g lyase | H2O + L-methionine => 2-Oxobutanoate + Methanethiol + Ammonium | cytoplasm | 4.4.1.11 | HK38_RS17030 | -
L-methionine methanethiol-lyase | L-methionine <=> 2-Aminobut-2-enoate + Methanethiol | cytoplasm | - | HK38_RS17030 | -
L-methionine-S-oxide reductase, reversible | L-Methionine Sulfoxide + Reduced thioredoxin <=> H2O + L-methionine + Oxidized thioredoxin | cytoplasm | 1.8.4.13, 1.8.4.14 | HK38_RS12090 | -
Methionine Synthase | 5-Methyltetrahydrofolate + L-homocysteine => H+ + L-methionine + 5,6,7,8-Tetrahydrofolate | cytoplasm | 2.1.1.13 | 1284820.3.3469.peg | -
5 methyltetrahydropteroyltriglutamate homocysteine S methyltransferase | 5 Methyltetrahydropteroyltri L glutamate + L-homocysteine => L-methionine + Tetrahydropteroyltri L glutamate | cytoplasm | 2.1.1.14 | 1284820.3.1162_18.peg or 1284820.3.1329_18.peg or 1284820.3.3452_20.peg | -
3-Mercaptolactate:NAD+ Oxidoreductase | 3-Mercaptolactate + NAD+ <=> H+ + 3-mercaptopyruvate + NADH | cytoplasm | 1.1.1.27 | HK38_RS20495 or HK38_RS26575 or WP_002904491.1 or HK38_RS10275 | -
3-Mercaptopyruvate Sulfurtransferase | hydrogen cyanide + 3-mercaptopyruvate => H+ + Pyruvate + thiocyanate | cytoplasm | 2.8.1.2 | WP_002895580.1 or HK38_RS24275 | -
homoserine O-succinyltransferase | L-homoserine + Succinyl-CoA => CoA + O-Succinyl-L-homoserine | cytoplasm | 2.3.1.46 | 1284820.3.3464.peg | -
RE3009C | Phosphoadenosine phosphosulfate + Reduced thioredoxin => 2 H+ + adenosine 3,5-bismonophosphate(4-) + Sulfite + Oxidized thioredoxin | cytoplasm | - | (HK38_RS07225 and unknown gene) or WP_016197771.1 or WP_004146572.1 or WP_020313703.1 | -
Serine acetyltransferase (EC 2.3.1.30) | Acetyl-CoA + L-serine => O-Acetyl-L-serine + CoA | cytoplasm | 2.3.1.30 | 1284820.3.98_1.peg | -
L-Serine Ammonia-Lyase Ec:4.3.1.17 | L-serine => Ammonium + Pyruvate | cytoplasm | 4.3.1.17 | (HK38_RS17895 or HK38_RS19750) and (HK38_RS17895 or HK38_RS19750) | -